One subsystem of Path2Models BMID000000141257, a genome-scale metabolic model of Bacillus thuringiensis (strain BMB171): 4 reactions and 17 genes.
The model assigns no subsystems; reactions are grouped by the KEGG pathway of their KEGG reaction, so a group may be only a fragment of its pathway. Arrows are two-way because the pipeline did not curate directions.

1. 5,10-Methylenetetrahydrofolate:glycine hydroxymethyltransferase, EC 2.1.2.1
   (6R)-5,10-methylenetetrahydrofolate + H2O + glycine <-> L-serine + (6S)-5,6,7,8-tetrahydrofolate  (intracellular)
   Genes: BMB171_C4913 or BMB171_C3878 or MetaCyc_GJBQ_5058_MONOMER

2. Formamide amidohydrolase, EC 3.5.1.49
   formamide + H2O <-> NH4(+) + formate  (intracellular)
   Genes: BMB171_C3603 or MetaCyc_GJBQ_3719_MONOMER

3. L-aspartate:ammonia ligase (AMP-forming), EC 6.3.1.1, 6.3.5.4
   H(+) + diphosphate(3-) + AMP + L-asparagine zwitterion <-> NH4(+) + ATP + L-aspartate(1-)  (intracellular)
   Genes: BMB171_C1613 or BMB171_C1014 or BMB171_C1329 or BMB171_C1564 or BMB171_C1983 or BMB171_C2806 or MetaCyc_GJBQ_1126_MONOMER or MetaCyc_GJBQ_1677_MONOMER or MetaCyc_GJBQ_1726_MONOMER or MetaCyc_GJBQ_2096_MONOMER

4. L-Asparagine amidohydrolase, EC 3.5.1.1, 3.5.1.38, 3.5.5.4
   NH4(+) + L-aspartate(1-) <-> L-asparagine zwitterion + H2O  (intracellular)
   Genes: BMB171_C1329 or BMB171_C2806 or BMB171_C1014 or BMB171_C1564 or BMB171_C1613 or BMB171_C1983 or MetaCyc_GJBQ_1442_MONOMER or MetaCyc_GJBQ_2921_MONOMER

Genes: BMB171_C1613, BMB171_C1014, BMB171_C1329, BMB171_C1564, BMB171_C1983, BMB171_C2806, MetaCyc_GJBQ_1126_MONOMER, MetaCyc_GJBQ_1677_MONOMER, MetaCyc_GJBQ_1726_MONOMER, MetaCyc_GJBQ_2096_MONOMER, MetaCyc_GJBQ_1442_MONOMER, MetaCyc_GJBQ_2921_MONOMER, BMB171_C4913, BMB171_C3878, MetaCyc_GJBQ_5058_MONOMER, BMB171_C3603, MetaCyc_GJBQ_3719_MONOMER

Subsystem: Cyanoamino acid metabolism